# Cardiolipin Biosynthesis CL(10:0/15:0/16:0/27:1(11Z)) (SMP0004010, PW004808)

Organism: Saccharomyces cerevisiae
Category: Metabolite Pathway / Metabolic

## Summary
The biosynthesis of cardiolipin (CL) begins in the endoplasmic reticulum. Glycerone phosphate interacts with an NADPH resulting in the release of NADP and glycerol 3-phosphate. Glycerol 3-phosphate reacts with glycerol-3-phosphate O-acyltransferase resulting in the release of 1-acyl-sn-glycerol 3-phosphate (lysophosphatidic acid or LysoPA). The resulting compound reacts with an acyl-CoA via lysophosphatidate acyltransferase, resulting in the release of a phosphatidic acid (PA or 1,2-diacyl-sn-glycerol 3-phosphate). Phosphatidic acid is transported to the mitochondrial outer membrane. Once in, it gets transported into the mitochondrial inner membrane. The phosphatidic acid reacts with cytidine triphosphate through a phosphatidate cytidyltransferase resulting in the release of a CDP-diacylglycerol (CDP-DG). The resulting compound reacts with a glycerol 3-phosphate through a CDP-diacylglycerol-glycerol-3-phosphate 3-phosphatidyltransferase resulting in the release of cytidine monophosphate and phosphatidylglycerophosphate (PGP). PGP reacts with phosphatidylglycerophosphatase GEP4 resulting in the release of phosphatidylglycerol (PG). PG reacts with a CDP-DG through a cardiolipin synthase resulting in the release of CL and cytidine monophosphate. Cardiolipin remodelling begins with the removal of an acyl chain to form 1-monolysocardiolipin (1-MLCL) via the lipase Cld1p. This is followed by the enzyme Taz1p transferring an acyl chain from a phospholipid (e.g. phosphatidylcholine) to reform cardiolipin.

## Reactions
1. Hydrogen Ion + Glycerone phosphate + NADPH => NADP + Glycerol 3-phosphate
2. (2E)-Hexadecenoyl-CoA + Glycerol 3-phosphate => Coenzyme A + 1-palmitoylglycerol 3-phosphate; catalysed by Glycerol-3-phosphate O-acyltransferase (GPT2, SCT1)
3. Palmityl-CoA + 1-palmitoylglycerol 3-phosphate => Coenzyme A + PA(10:0/15:0); catalysed by oleoyl-CoA: lysophosphatidate acyltransferase (LOA1, ALE1, TGL4, SLC1, TGL5)
4. Transport: PA(10:0/15:0) [Endoplasmic Reticulum] => PA(10:0/15:0) [Mitochondrial Outer Membrane]; transporter: ERMES COMPLEX (MMM1, MDM12, MDM10, MDM34)
5. Transport: PA(10:0/15:0) [Mitochondrial Outer Membrane] => PA(10:0/15:0) [Inner Membrane]; transporter: Ups1/Mdm35p heterodimer (UPS1, MDM35)
6. PA(10:0/15:0) + Cytidine triphosphate + Hydrogen Ion => CDP-DG(10:0/15:0) + Pyrophosphate; catalysed by Phosphatidate cytidylyltransferase (CDS1, TAM41); EC 2.7.7.41
7. CDP-DG(10:0/15:0) + Glycerol 3-phosphate => Cytidine monophosphate + PGP(16:0/16:0) + Hydrogen Ion; catalysed by CDP-diacylglycerol--glycerol-3-phosphate 3-phosphatidyltransferase (PGS1); EC 2.7.8.5
8. Water + PGP(16:0/16:0) => PG(16:0/16:0) + Phosphate; catalysed by Phosphatidylglycerophosphatase GEP4, mitochondrial (GEP4); EC 3.1.3.27
9. PG(16:0/16:0) + CDP-DG(16:0/27:1(11Z)) => Cytidine monophosphate + Hydrogen Ion + CL(10:0/15:0/16:0/27:1(11Z)); catalysed by Cardiolipin synthase (CMP-forming) (CRD1); EC 2.7.8.41
10. CL(10:0/15:0/16:0/27:1(11Z)) => CL(10:0/15:0/16:0/27:1(11Z)) (the change is not specified)
11. CL(10:0/15:0/16:0/27:1(11Z)) => 1-MLCL(0:0/16:0/16:0/16:0); catalysed by lipase Cldp1 (CENPK1137D_3078)
12. 1-MLCL(0:0/16:0/16:0/16:0) => 2-MLCL(16:0/16:0/16:0/0:0)
13. 2-MLCL(16:0/16:0/16:0/0:0) => 2-MLCL(16:0/16:0/16:0/0:0) (the change is not specified)
14. 2-MLCL(16:0/16:0/16:0/0:0) => CL(10:0/15:0/16:0/27:1(11Z)); catalysed by transacylase Taz1p (CENPK1137D_1833)

## Proteins
Glycerol-3-phosphate O-acyltransferase 2 (GPT2, P36148); Glycerol-3-phosphate O-acyltransferase 1 (SCT1, P32784); acyl-CoA:lyso-phospholipid acyltransferase (ALE1, Q08548); Probable 1-acyl-sn-glycerol-3-phosphate acyltransferase (SLC1, P33333); Lipase 4 (TGL4, P36165); Lysophosphatidic acid:oleoyl-CoA acyltransferase 1 (LOA1, Q06508); Lipase 5 (TGL5, Q12043); CDP-diacylglycerol--glycerol-3-phosphate 3-phosphatidyltransferase (PGS1, P25578); Phosphatidate cytidylyltransferase, mitochondrial (TAM41, P53230); Phosphatidylglycerophosphatase GEP4, mitochondrial (GEP4, P38812); Protein UPS1, mitochondrial (UPS1, Q05776); Mitochondrial distribution and morphology protein 34 (MDM34, P53083); Phosphatidate cytidylyltransferase (CDS1, P38221); Mitochondrial distribution and morphology protein 35 (MDM35, O60200); Maintenance of mitochondrial morphology protein 1 (MMM1, P41800); Mitochondrial distribution and morphology protein 10 (MDM10, P18409); Mitochondrial distribution and morphology protein 12 (MDM12, Q92328); Cardiolipin synthase (CMP-forming) (CRD1, Q07560); lipase Cldp1 (CENPK1137D_3078, N1P9W4); transacylase Taz1p (CENPK1137D_1833, N1NWI7)

## Metabolites
(2E)-Hexadecenoyl-CoA; 1-MLCL(0:0/16:0/16:0/16:0); 1-palmitoylglycerol 3-phosphate; 2-MLCL(16:0/16:0/16:0/0:0); CDP-DG(10:0/15:0); CDP-DG(16:0/27:1(11Z)); CL(10:0/15:0/16:0/27:1(11Z)); Coenzyme A; Cytidine monophosphate; Cytidine triphosphate; Glycerol 3-phosphate; Glycerone phosphate; Hydrogen Ion; NADP; NADPH; PA(10:0/15:0); PG(16:0/16:0); PGP(16:0/16:0); Palmityl-CoA; Phosphate; Pyrophosphate; Water

## References
PMID 8196651, PMID 7961476, PMID 15210723, PMID 7476212, PMID 8789261, PMID 9169874, PMID 11544256, PMID 8196765, PMID 24374639, PMID 7608137, PMID 1332308, PMID 8972579, PMID 8203164